Lipid Metabolism in an organism or community that the file does not name
Subsystem of SRR9206458.asm1 (Gibbons-Lab/2021_microbiome_course_data), a genome-scale metabolic model of an organism or community that the file does not name. It holds 7 reactions and 4 genes.
The model file names no subsystems; reactions are grouped by the subsystem or pathway that their identifiers have in BiGG, VMH, KEGG or MetaCyc, so a group may be only a fragment of its pathway.

- D-Glucarate [extracellular space] <=> D-Glucarate [cytosol]. Transport by Glut-5 Transporter into Extracellular Space, no gene assigned.
- Sn-Glycero-3-phosphocholine + H2O => Choline + Glycerol 3-phosphate + H+ in the extracellular space. Glycerophosphodiester phosphodiesterase (Glycerophosphocholine), encoded by k141_25_22 or k141_46_16.
- Glycerophosphoglycerol + H2O => Glycerol 3-phosphate + Glycerol + H+ in the extracellular space. Glycerophosphodiester phosphodiesterase (Glycerophosphoethanolamine), encoded by k141_25_22 or k141_46_16.
- Glycerophosphoserine + H2O => Glycerol 3-phosphate + H+ + L-Serine in the extracellular space. Glycerophosphodiester phosphodiesterase (Glycerophosphoserine), encoded by k141_25_22 or k141_46_16.
- Glycerophosphoglycerol [extracellular space] + H2O [cytosol] => Glycerol 3-phosphate [cytosol] + Glycerol [cytosol] + H+ [cytosol]. Glycerophosphodiester phosphodiesterase (Glycerophosphoglycerol), encoded by k141_25_22 or k141_46_16.
- ATP + Glycerol => ADP + Glycerol 3-phosphate + H+ in the cytosol. Glycerol kinase (reversible), encoded by k141_46_76.
- H2O + Nicotinamide adenine dinucleotide <=> AMP + NMN + 2 H+ in the cytosol. NAD diphosphatase, peroxisomal, encoded by k141_34_160.

Genes: k141_46_76, k141_25_22, k141_46_16, k141_34_160